Arginine and proline metabolism in Clostridium difficile NAP08
Subsystem of AGORA 1.03 Clostridium difficile NAP08, a genome-scale metabolic model of Clostridium difficile NAP08. It holds 20 reactions and 41 genes.

- N(2)-acetyl-L-ornithine + Carbamoyl phosphate → N-Acetyl-L-citrulline + phosphate in the cytosol. N-acetylornithine carbamoyltransferase, encoded by 525259.3.peg.209.
- N(2)-acetyl-L-ornithine + 2-Oxoglutarate ⇌ 2-acetamido-5-oxopentanoate + L-glutamate(1-) in the cytosol. acetylornithine transaminase (EC 2.6.1.11), encoded by 525259.3.peg.208.
- N(2)-acetyl-L-ornithine + L-glutamate(1-) ⇌ N-acetyl-L-glutamate(2-) + Ornithine in the cytosol. ornithine transacetylase (EC 2.3.1.35), encoded by 525259.3.peg.156 or 525259.3.peg.1606 or 525259.3.peg.206 or 525259.3.peg.3209 or 525259.3.peg.3343.
- N-acetyl-L-glutamate(2-) + ATP → N-acetyl-L-gamma-glutamyl phosphate(3-) + ADP in the cytosol. acetylglutamate kinase (EC 2.7.2.8), encoded by 525259.3.peg.207.
- Ornithine → Ammonium + L-proline in the cytosol. ornithine cyclodeaminase (EC 4.3.1.12), encoded by 525259.3.peg.2201 or 525259.3.peg.3311.
- NADP+ + L-proline ⇌ 1-Pyrroline-5-carboxylate + 2 H+ + NADPH in the cytosol. L-ProlineNADP+ 5-oxidoreductase, encoded by 525259.3.peg.1508 or 525259.3.peg.2882.
- NAD+ + L-proline → 1-Pyrroline-5-carboxylate + 2 H+ + NADH in the cytosol. L-ProlineNAD+ 5-Oxidoreductase (EC 1.5.1.2, 1.5.99.8), encoded by 525259.3.peg.1508 or 525259.3.peg.2882.
- FAD + L-proline → 1-Pyrroline-5-carboxylate + FADH2 + H+ in the cytosol. Proline Dehydrogenase (EC 1.5.-.-, 1.5.99.8), no gene assigned.
- L-proline ⇌ D-proline in the cytosol. proline racemase, encoded by 525259.3.peg.1550.
- 5-Aminopentanoate + Lipoate ⇌ dihydrolipoate + H+ + D-proline in the cytosol. 5-Aminopentanoate:lipoate oxidoreductase (cyclizing), encoded by 525259.3.peg.1544 and 525259.3.peg.1546 and 525259.3.peg.1547 and 525259.3.peg.1548.
- H+ + NADH + D-proline → 5-Aminopentanoate + NAD+ in the cytosol. D-proline reductase, no gene assigned.
- S-Adenosyl-L-methionine + H+ ⇌ S-Adenosylmethioninamine + CO2 in the cytosol. Adenosylmethionine decarboxylase, encoded by 525259.3.peg.1916.
- Allophanate + H2O + 3 H+ → 2 CO2 + 2 Ammonium in the cytosol. allophanate hydrolase (EC 3.5.1.54), encoded by 525259.3.peg.2773 and 525259.3.peg.2774.
- L-argininium(1+) + H+ → agmatinium(2+) + CO2 in the cytosol. arginine decarboxylase (EC 4.1.1.19), encoded by 525259.3.peg.1915 or 525259.3.peg.3578.
- agmatinium(2+) + H2O → Putrescine + Urea in the cytosol. agmatinase (EC 3.5.3.11), encoded by 525259.3.peg.1918.
- 2-Oxoglutarate + erythro-4-hydroxy-L-glutamate(1-) → 4-hydroxy-2-oxoglutarate(2-) + L-glutamate(1-) in the cytosol. L-Erythro-4-Hydroxyglutamate:2-Oxoglutarate Aminotransferase (EC 2.6.1.23), encoded by 525259.3.peg.1042 or (525259.3.peg.1074 and 525259.3.peg.1075 and 525259.3.peg.1076 and 525259.3.peg.1077) or 525259.3.peg.1151 or (525259.3.peg.1353 and 525259.3.peg.1354) or 525259.3.peg.2372 or 525259.3.peg.2723 or (525259.3.peg.2796 and 525259.3.peg.957) or 525259.3.peg.3474 or 525259.3.peg.3608 or 525259.3.peg.842.
- 4-hydroxy-2-oxoglutarate(2-) ⇌ glyoxylate + pyruvate in the cytosol. 2-dehydro-3-deoxy-phosphogluconate aldolase (EC 4.1.3.16, 4.1.3.42), encoded by 525259.3.peg.3080.
- trans-4-hydroxy-L-proline → 1-Pyrroline-5-carboxylate + H2O + H+ in the cytosol. Hydroxyproline dehydratase, no gene assigned.
- 5-Methylthioadenosine + H2O → 5-Methylthio-D-ribose + Adenine in the cytosol. methylthioadenosine nucleosidase (EC 3.2.2.16, 3.2.2.9), encoded by 525259.3.peg.721 or 525259.3.peg.756.
- trans-4-hydroxy-L-proline + FAD ⇌ L-1-Pyrroline-3-hydroxy-5-carboxylate + FADH2 + H+ in the cytosol. Proline dehydrogenase (trans-4-Hydroxy-L-proline), no gene assigned.

Genes: 525259.3.peg.1544, 525259.3.peg.1546, 525259.3.peg.1547, 525259.3.peg.1548, 525259.3.peg.207, 525259.3.peg.209, 525259.3.peg.208, 525259.3.peg.1916, 525259.3.peg.1918, 525259.3.peg.2773, 525259.3.peg.2774, 525259.3.peg.1915, 525259.3.peg.3578, 525259.3.peg.3080, 525259.3.peg.1042, 525259.3.peg.1074, 525259.3.peg.1075, 525259.3.peg.1076, 525259.3.peg.1077, 525259.3.peg.1151, 525259.3.peg.1353, 525259.3.peg.1354, 525259.3.peg.2372, 525259.3.peg.2723, 525259.3.peg.2796, 525259.3.peg.957, 525259.3.peg.3474, 525259.3.peg.3608, 525259.3.peg.842, 525259.3.peg.721, 525259.3.peg.756, 525259.3.peg.2201, 525259.3.peg.3311, 525259.3.peg.156, 525259.3.peg.1606, 525259.3.peg.206, 525259.3.peg.3209, 525259.3.peg.3343, 525259.3.peg.1508, 525259.3.peg.2882, 525259.3.peg.1550